AGORA2 Bacillus atrophaeus UCMB 5137: Transport, extracellular (part 2 of 2)
Organism: Bacillus atrophaeus UCMB 5137
195 reactions and 199 genes.

94. Transport of Glycylleucine by the Apical Pept1 Amino Acid Transporters
   Glycylleucine [extracellular space] + H+ [extracellular space] => Glycylleucine [cytosol] + H+ [cytosol]
   Genes: (D068_RS03900 or D068_RS04695 or D068_RS03850) or (D068_RS03890 or D068_RS03865 or D068_RS04665) or (D068_RS03845 or D068_RS04670 or D068_RS03895) or (D068_RS04675 or D068_RS03855 or D068_RS03880)
   MetaNetX MNXR100350

95. Glycyl-L-methionine transport via ABC system
   ATP [cytosol] + Glycyl-L-methionine [extracellular space] + H2O [cytosol] => ADP [cytosol] + Glycyl-L-methionine [cytosol] + H+ [cytosol] + phosphate [cytosol]
   Genes: (D068_RS03850 or D068_RS03900 or D068_RS04695) or (D068_RS03865 or D068_RS04665 or D068_RS03890) or (D068_RS03845 or D068_RS04670 or D068_RS03895) or (D068_RS03880 or D068_RS03855 or D068_RS04675)
   MetaNetX MNXR66730

96. Glycyl-L-phenylalanine transport via ABC system
   ATP [cytosol] + Glycylphenylalanine [extracellular space] + H2O [cytosol] => ADP [cytosol] + Glycylphenylalanine [cytosol] + H+ [cytosol] + phosphate [cytosol]
   Genes: (D068_RS03850 or D068_RS03900 or D068_RS04695) or (D068_RS03890 or D068_RS03865 or D068_RS04665) or (D068_RS04670 or D068_RS03895 or D068_RS03845) or (D068_RS03880 or D068_RS03855 or D068_RS04675)
   MetaNetX MNXR29610

97. Glycyl-L-proline transport via ABC system
   ATP [cytosol] + Glycylproline [extracellular space] + H2O [cytosol] => ADP [cytosol] + Glycylproline [cytosol] + H+ [cytosol] + phosphate [cytosol]
   Genes: (D068_RS03850 or D068_RS03900 or D068_RS04695) or (D068_RS04665 or D068_RS03865 or D068_RS03890) or (D068_RS04670 or D068_RS03895 or D068_RS03845) or (D068_RS03855 or D068_RS03880 or D068_RS04675)
   MetaNetX MNXR27780

98. Glycyl-L-tyrosine transport via ABC system
   ATP [cytosol] + Glycyl-L-tyrosine [extracellular space] + H2O [cytosol] => ADP [cytosol] + Glycyl-L-tyrosine [cytosol] + H+ [cytosol] + phosphate [cytosol]
   Genes: (D068_RS03900 or D068_RS04695 or D068_RS03850) or (D068_RS03890 or D068_RS04665 or D068_RS03865) or (D068_RS04670 or D068_RS03895 or D068_RS03845) or (D068_RS04675 or D068_RS03880 or D068_RS03855)
   MetaNetX MNXR29611

99. Glycine Reversible Transport via Proton Symport
   Glycine [extracellular space] + H+ [extracellular space] <=> Glycine [cytosol] + H+ [cytosol]
   Genes: D068_RS15880 or D068_RS18810 or WP_010790485.1
   MetaNetX MNXR100368

100. glycine reversible transport via sodium symport
   Glycine [extracellular space] + Sodium [extracellular space] <=> Glycine [cytosol] + Sodium [cytosol]
   Genes: D068_RS02050
   MetaNetX MNXR2779

101. H2O Transport via Diffusion
   H2O [extracellular space] <=> H2O [cytosol]
   MetaNetX MNXR98641

102. Heme transport via ABC system, EC 3.6.3.41
   ATP [cytosol] + H2O [cytosol] + Protoheme [extracellular space] => ADP [cytosol] + H+ [cytosol] + Protoheme [cytosol] + phosphate [cytosol]
   Genes: (D068_RS03365 or D068_RS02155) and D068_RS02150 and (D068_RS03355 or D068_RS02145)
   MetaNetX MNXR76153

103. hexanesulfonate transport via ABC system
   ATP [cytosol] + H2O [cytosol] + hexanesulfonate [extracellular space] => ADP [cytosol] + H+ [cytosol] + hexanesulfonate [cytosol] + phosphate [cytosol]
   Genes: D068_RS02590 and D068_RS02595 and D068_RS02600
   MetaNetX MNXR79916

104. Mercury (Hg+2) ABC transporter
   ATP [cytosol] + H2O [cytosol] + Hg2+ [cytosol] => ADP [cytosol] + H+ [cytosol] + Hg2+ [extracellular space] + phosphate [cytosol]
   Genes: WP_010788444.1 or D068_RS15590 or D068_RS15595 or D068_RS05155
   MetaNetX MNXR2956

105. Hypoxanthine transport irreversible
   Hypoxanthine [extracellular space] => Hypoxanthine [cytosol]
   Genes: D068_RS12625

106. L-isoleucine reversible transport via proton symport
   H+ [extracellular space] + L-isoleucine [extracellular space] <=> H+ [cytosol] + L-isoleucine [cytosol]
   Genes: D068_RS12880
   MetaNetX MNXR3095

107. Transport of Inositol via Proton Symport, EC 2.6.1.42
   H+ [extracellular space] + myo-inositol [extracellular space] <=> H+ [cytosol] + myo-inositol [cytosol]
   Genes: (D068_RS01100 or D068_RS00365 or D068_RS18695) or D068_RS18640
   MetaNetX MNXR3112

108. Inosine Transport in via Proton Symport, Reversible
   H+ [extracellular space] + Inosine [extracellular space] <=> H+ [cytosol] + Inosine [cytosol]
   Genes: AAHT65_RS01890 [WP_010789823.1] or WP_010790377.1 or WP_010790428.1
   MetaNetX MNXR100850

109. isethionate transport via ABC system
   ATP [cytosol] + H2O [cytosol] + Isethionic acid [extracellular space] => ADP [cytosol] + H+ [cytosol] + Isethionic acid [cytosol] + phosphate [cytosol]
   Genes: D068_RS02590 and D068_RS02595 and D068_RS02600
   MetaNetX MNXR3136

110. Isoniazid permease
   Isoniazid [extracellular space] <=> Isoniazid [cytosol]

111. Lactulose transport via proton symport
   H+ [extracellular space] + Lactulose [extracellular space] <=> H+ [cytosol] + Lactulose [cytosol]

112. lactose transport via ABC system (import)
   ATP [cytosol] + H2O [cytosol] + Lactose [extracellular space] => ADP [cytosol] + H+ [cytosol] + Lactose [cytosol] + phosphate [cytosol]
   Genes: D068_RS02390 and D068_RS02400 and D068_RS02395
   MetaNetX MNXR3207

113. L-cysteate transport via ABC system
   L-cysteate(1-) [extracellular space] + ATP [cytosol] + H2O [cytosol] => L-cysteate(1-) [cytosol] + ADP [cytosol] + H+ [cytosol] + phosphate [cytosol]
   Genes: D068_RS02600 and D068_RS02595 and D068_RS02590
   MetaNetX MNXR27800

114. L-leucine reversible transport via proton symport
   H+ [extracellular space] + L-leucine [extracellular space] <=> H+ [cytosol] + L-leucine [cytosol]
   Genes: D068_RS12880
   MetaNetX MNXR3223

115. L-Lactate Reversible Transport via Proton Symport
   H+ [extracellular space] + L-lactate [extracellular space] <=> H+ [cytosol] + L-lactate [cytosol]
   Genes: D068_RS11255 or WP_003328026.1 or D068_RS15910 or WP_010789984.1
   MetaNetX MNXR101277

116. na1[c]/malate symporter
   L-malate [extracellular space] + Sodium [extracellular space] <=> L-malate [cytosol] + Sodium [cytosol]
   Genes: D068_RS02120 or AAHT65_RS11000 [WP_010787924.1]
   MetaNetX MNXR27594

117. L-malate reversible transport via proton symport
   H+ [extracellular space] + L-malate [extracellular space] <=> H+ [cytosol] + L-malate [cytosol]
   Genes: D068_RS02120 or AAHT65_RS11000 [WP_010787924.1]
   MetaNetX MNXR3409

118. maltohexaose transport via ABC system
   ATP [cytosol] + H2O [cytosol] + Maltohexaose [extracellular space] => ADP [cytosol] + H+ [cytosol] + Maltohexaose [cytosol] + phosphate [cytosol]
   Genes: D068_RS11150
   MetaNetX MNXR55687

119. Maltotriose transport via ABC system, EC 3.6.3
   ATP [cytosol] + H2O [cytosol] + maltotriose [extracellular space] => ADP [cytosol] + H+ [cytosol] + maltotriose [cytosol] + phosphate [cytosol]
   Genes: unknown genes and D068_RS11150
   MetaNetX MNXR55689

120. maltose transport via ABC system, EC 3.6.3.19
   ATP [cytosol] + H2O [cytosol] + Maltose [extracellular space] => ADP [cytosol] + H+ [cytosol] + Maltose [cytosol] + phosphate [cytosol]
   Genes: D068_RS11150 or (D068_RS07120 and D068_RS07125 and D068_RS07115) or (D068_RS15110 or D068_RS18195) or (D068_RS02400 and D068_RS02395 and D068_RS02390)
   MetaNetX MNXR3403

121. maltose transport via PEP:Pyr PTS
   Maltose [extracellular space] + Phosphoenolpyruvate [cytosol] => Maltose 6-phosphate [cytosol] + Pyruvate [cytosol]
   Genes: unknown gene and D068_RS01785 and D068_RS05190 and D068_RS01785
   MetaNetX MNXR3404

122. Malate transport via proton symport (2 H)
   2 H+ [extracellular space] + L-malate [extracellular space] => 2 H+ [cytosol] + L-malate [cytosol]
   Genes: D068_RS12005
   MetaNetX MNXR3407

123. mannotriose transport via ABC transporter
   ATP [cytosol] + H2O [cytosol] + mannotriose (beta-1,4) [extracellular space] => ADP [cytosol] + H+ [cytosol] + mannotriose (beta-1,4) [cytosol] + phosphate [cytosol]

124. Melibiose transport in via symport, reversible
   H+ [extracellular space] + Melibiose [extracellular space] <=> H+ [cytosol] + Melibiose [cytosol]
   Genes: D068_RS04345
   MetaNetX MNXR3479

125. L-methionyl-L-alanine transport via ABC system
   ATP [cytosol] + H2O [cytosol] + L-methionyl-L-alanine [extracellular space] => ADP [cytosol] + H+ [cytosol] + L-methionyl-L-alanine [cytosol] + phosphate [cytosol]
   Genes: (D068_RS03850 or D068_RS03900 or D068_RS04695) or (D068_RS03890 or D068_RS03865 or D068_RS04665) or (D068_RS04670 or D068_RS03895 or D068_RS03845) or (D068_RS03880 or D068_RS03855 or D068_RS04675)
   MetaNetX MNXR79907

126. D-methionine transport via ABC system
   ATP [cytosol] + H2O [cytosol] + D-Methionine [extracellular space] => ADP [cytosol] + H+ [cytosol] + D-Methionine [cytosol] + phosphate [cytosol]
   Genes: unknown gene and (WP_003327018.1 or D068_RS15185 or WP_010788046.1 or D068_RS02740) and D068_RS15190
   MetaNetX MNXR3489

127. L-methionine S-oxide transport via ABC system
   ATP [cytosol] + H2O [cytosol] + L-Methionine Sulfoxide [extracellular space] => ADP [cytosol] + H+ [cytosol] + L-Methionine Sulfoxide [cytosol] + phosphate [cytosol]
   Genes: unknown gene and (D068_RS02740 or D068_RS15185 or WP_003327018.1 or WP_010788046.1) and D068_RS15190
   MetaNetX MNXR3496

128. L-methionine R-oxide transport via ABC system
   ATP [cytosol] + H2O [cytosol] + L-methionine-R-sulfoxide [extracellular space] => ADP [cytosol] + H+ [cytosol] + L-methionine-R-sulfoxide [cytosol] + phosphate [cytosol]
   Genes: D068_RS15190 and unknown gene and (D068_RS02740 or WP_003327018.1 or D068_RS15185 or WP_010788046.1)
   MetaNetX MNXR27805

129. L-methionine transport via ABC system
   ATP [cytosol] + H2O [cytosol] + L-methionine [extracellular space] => ADP [cytosol] + H+ [cytosol] + L-methionine [cytosol] + phosphate [cytosol]
   Genes: D068_RS15190 and (D068_RS02740 or WP_003327018.1 or D068_RS15185 or WP_010788046.1) and unknown gene
   MetaNetX MNXR3503

130. mannitol transport via PEP:Pyr PTS
   D-Mannitol [extracellular space] + Phosphoenolpyruvate [cytosol] => D-Mannitol 1-phosphate [cytosol] + Pyruvate [cytosol]
   Genes: unknown gene and (D068_RS11755 or D068_RS11750) and (D068_RS11750 or D068_RS11755) and D068_RS05190 and D068_RS11755
   MetaNetX MNXR38088

131. manganese transport via ABC system, EC 3.6.3.35
   ATP [cytosol] + H2O [cytosol] + Mn2+ [extracellular space] => ADP [cytosol] + H+ [cytosol] + Mn2+ [cytosol] + phosphate [cytosol]
   Genes: D068_RS12275 and D068_RS12280 and D068_RS12290 and D068_RS12285
   MetaNetX MNXR19986

132. manganese transport in via proton symport
   H+ [extracellular space] + Mn2+ [extracellular space] => H+ [cytosol] + Mn2+ [cytosol]
   Genes: D068_RS11950
   MetaNetX MNXR69476

133. molybdate transport via ABC system, EC 3.6.3.29
   ATP [cytosol] + H2O [cytosol] + Molybdate [extracellular space] => ADP [cytosol] + H+ [cytosol] + Molybdate [cytosol] + phosphate [cytosol]
   Genes: D068_RS15520
   MetaNetX MNXR3623

134. MOPS transport via ABC system
   ATP [cytosol] + H2O [cytosol] + 3-(n-Morpholino)Propanesulfonic Acid [extracellular space] => ADP [cytosol] + H+ [cytosol] + 3-(n-Morpholino)Propanesulfonic Acid [cytosol] + phosphate [cytosol]
   Genes: D068_RS02595 and D068_RS02600 and D068_RS02590
   MetaNetX MNXR79918

135. methanesulfonate transport via ABC system (periplasm)
   ATP [cytosol] + H2O [cytosol] + methanesulfonate [extracellular space] => ADP [cytosol] + H+ [cytosol] + methanesulfonate [cytosol] + phosphate [cytosol]
   Genes: D068_RS02590 and D068_RS02600 and D068_RS02595
   MetaNetX MNXR3635

136. sodium transport out via proton antiport
   H+ [extracellular space] + Sodium [cytosol] => H+ [cytosol] + Sodium [extracellular space]
   Genes: D068_RS03115 or (D068_RS15550 or AAHT65_RS02605 [WP_003326933.1] or AAHT65_RS13125 [WP_010788254.1] or D068_RS03995 or AAHT65_RS12210 [WP_010788106.1]) or ((AAHT65_RS12210 [WP_010788106.1] or AAHT65_RS13125 [WP_010788254.1] or AAHT65_RS02605 [WP_003326933.1] or D068_RS15550 or D068_RS03995) and (WP_010788096.1 or D068_RS03040 or WP_010789119.1))

137. Transport of Ammonium ion, EC 3.2.1.18
   Ammonium [extracellular space] <=> Ammonium [cytosol]
   MetaNetX MNXR82602

138. nitrite transport in via proton symport, reversible
   H+ [extracellular space] + Nitrite [extracellular space] <=> H+ [cytosol] + Nitrite [cytosol]
   Genes: D068_RS11385
   MetaNetX MNXR101984

139. nitrate transport in via proton symport
   H+ [extracellular space] + Nitrate [extracellular space] => H+ [cytosol] + Nitrate [cytosol]
   Genes: D068_RS11385
   MetaNetX MNXR3846

140. O2 transport in via diffusion
   O2 [extracellular space] => O2 [cytosol]

141. Octadecanoate transport via proton symport
   H+ [extracellular space] + octadecanoate (n-C18:0) [extracellular space] => H+ [cytosol] + octadecanoate (n-C18:0) [cytosol]
   MetaNetX MNXR3943

142. Oxalate secretion by diffusion
   oxalate(2-) [cytosol] => oxalate(2-) [extracellular space]

143. Lead (Pb+2) ABC transporter
   ATP [cytosol] + H2O [cytosol] + Lead [cytosol] => ADP [cytosol] + H+ [cytosol] + Lead [extracellular space] + phosphate [cytosol]
   Genes: WP_010788444.1 or D068_RS15595 or D068_RS05155 or D068_RS15590
   MetaNetX MNXR94339

144. phosphate transport via ABC system, EC 3.6.3.27
   ATP [cytosol] + H2O [cytosol] + phosphate [extracellular space] => ADP [cytosol] + H+ [cytosol] + 2 phosphate [cytosol]
   Genes: D068_RS10105 and (D068_RS10085 or D068_RS10090) and D068_RS10095 and D068_RS10100
   MetaNetX MNXR4293

145. PIt6b irreversible
   H+ [extracellular space] + phosphate [extracellular space] => H+ [cytosol] + phosphate [cytosol]
   Genes: D068_RS04605

146. PIt7ir
   3 Sodium [extracellular space] + phosphate [extracellular space] => 3 Sodium [cytosol] + phosphate [cytosol]
   Genes: D068_RS10310 or WP_010789244.1

147. Diphosphate export via proton symport
   H+ [cytosol] + Diphosphate [cytosol] => H+ [extracellular space] + Diphosphate [extracellular space]
   Genes: D068_RS04605
   MetaNetX MNXR29077

148. L-proline transport via ABC system
   ATP [cytosol] + H2O [cytosol] + L-proline [extracellular space] => ADP [cytosol] + H+ [cytosol] + phosphate [cytosol] + L-proline [cytosol]
   Genes: D068_RS00455 or D068_RS00460
   MetaNetX MNXR4453

149. proline transporter
   Sodium [extracellular space] + L-proline [extracellular space] <=> Sodium [cytosol] + L-proline [cytosol]
   Genes: (D068_RS01335 or WP_073991413.1) or D068_RS11330
   MetaNetX MNXR4455

150. riboflavin transport in via proton symport reversible
   H+ [extracellular space] + Riboflavin [extracellular space] <=> H+ [cytosol] + Riboflavin [cytosol]
   Genes: D068_RS09110
   MetaNetX MNXR4624

151. salicin transport via PEP:Pyr PTS
   Phosphoenolpyruvate [cytosol] + Salicin [extracellular space] => Pyruvate [cytosol] + Salicin 6-phosphate [cytosol]
   Genes: unknown gene and D068_RS18445 and D068_RS18445 and D068_RS18445 and D068_RS05190
   MetaNetX MNXR55898

152. L-sorbitol transport via passive diffusion
   L-Sorbitol (iMM904) [extracellular space] <=> L-Sorbitol (iMM904) [cytosol]
   Genes: D068_RS01060
   MetaNetX MNXR4784

153. D sorbitol transport via PEPPyr PTS
   Phosphoenolpyruvate [cytosol] + D-glucitol [extracellular space] => Pyruvate [cytosol] + D-Sorbitol 6-phosphate [cytosol]
   Genes: unknown gene and D068_RS05190 and unknown genes
   MetaNetX MNXR4785

154. D sorbitol transport in via proton symport
   H+ [extracellular space] + D-glucitol [extracellular space] <=> H+ [cytosol] + D-glucitol [cytosol]
   Genes: D068_RS01060
   MetaNetX MNXR27818

155. L-serine reversible transport via proton symport
   H+ [extracellular space] + L-serine [extracellular space] <=> H+ [cytosol] + L-serine [cytosol]
   Genes: D068_RS18810 or WP_010790485.1 or D068_RS15880
   MetaNetX MNXR104352

156. sulfate transport in via proton symport
   H+ [extracellular space] + sulfate [extracellular space] <=> H+ [cytosol] + sulfate [cytosol]
   Genes: D068_RS06015 or (D068_RS16115 or D068_RS10515)
   MetaNetX MNXR4870

157. stachyose transport via ABC system (import)
   ATP [cytosol] + H2O [cytosol] + Stachyose [extracellular space] => ADP [cytosol] + H+ [cytosol] + phosphate [cytosol] + Stachyose [cytosol]

158. succinate transport via proton symport (2 H)
   2 H+ [extracellular space] + Succinate [extracellular space] => 2 H+ [cytosol] + Succinate [cytosol]
   Genes: D068_RS12005
   MetaNetX MNXR4947

159. succinate transport via proton symport
   H+ [extracellular space] + Succinate [extracellular space] <=> H+ [cytosol] + Succinate [cytosol]
   MetaNetX MNXR4949

160. sucrose transport via PEP:Pyr PTS, EC 2.7.1.69
   Phosphoenolpyruvate [cytosol] + Sucrose [extracellular space] => Pyruvate [cytosol] + Sucrose 6-phosphate [cytosol]
   Genes: unknown gene and (D068_RS17990 or D068_RS17800) and D068_RS05190 and (D068_RS17800 or D068_RS17990)
   MetaNetX MNXR4963

161. sulfoacetate transport via ABC system
   ATP [cytosol] + H2O [cytosol] + sulfoacetate [extracellular space] => ADP [cytosol] + H+ [cytosol] + phosphate [cytosol] + sulfoacetate [cytosol]
   Genes: D068_RS02590 and D068_RS02595 and D068_RS02600
   MetaNetX MNXR4964

162. taurine transport via ABC system, EC 3.6.3.36
   ATP [cytosol] + H2O [cytosol] + Taurine [extracellular space] => ADP [cytosol] + H+ [cytosol] + phosphate [cytosol] + Taurine [cytosol]
   Genes: D068_RS02590 and D068_RS02595 and D068_RS02600
   MetaNetX MNXR4988

163. Thymidine Transport in via Proton Symport Reversible
   H+ [extracellular space] + Thymidine [extracellular space] <=> H+ [cytosol] + Thymidine [cytosol]
   Genes: WP_010790428.1 or WP_010790377.1 or AAHT65_RS01890 [WP_010789823.1]
   MetaNetX MNXR5042

164. thiamine transport via ABC system
   ATP [cytosol] + H2O [cytosol] + Thiamin [extracellular space] => ADP [cytosol] + H+ [cytosol] + phosphate [cytosol] + Thiamin [cytosol]
   Genes: D068_RS04845 and D068_RS04835 and D068_RS04830
   MetaNetX MNXR5051

165. trehalose transport via PEP:Pyr PTS, EC 2.7.1.69
   Phosphoenolpyruvate [cytosol] + Trehalose [extracellular space] => Pyruvate [cytosol] + alpha,alpha-Trehalose 6-phosphate [cytosol]
   Genes: D068_RS05190 and D068_RS02045 and unknown gene and D068_RS02045
   MetaNetX MNXR5126

166. L-tryptophan reversible transport via proton symport
   H+ [extracellular space] + L-tryptophan [extracellular space] <=> H+ [cytosol] + L-tryptophan [cytosol]
   Genes: WP_010788118.1 or D068_RS03215
   MetaNetX MNXR5145

167. uracil transport in via proton symport
   H+ [extracellular space] + uracil [extracellular space] => H+ [cytosol] + uracil [cytosol]
   Genes: D068_RS05965

168. Uridine Transport in via Proton Symport Reversible
   H+ [extracellular space] + Uridine [extracellular space] <=> H+ [cytosol] + Uridine [cytosol]
   Genes: WP_010790428.1 or WP_010790377.1 or AAHT65_RS01890 [WP_010789823.1]
   MetaNetX MNXR5310

169. L-valine reversible transport via proton symport
   H+ [extracellular space] + L-valine [extracellular space] <=> H+ [cytosol] + L-valine [cytosol]
   Genes: D068_RS12880
   MetaNetX MNXR5323

170. xanthine transport in via proton symport
   H+ [extracellular space] + Xanthine [extracellular space] => H+ [cytosol] + Xanthine [cytosol]
   Genes: D068_RS17750 or D068_RS08620

171. D-xylose transport via ABC system
   ATP [cytosol] + H2O [cytosol] + aldehydo-D-xylose [extracellular space] => ADP [cytosol] + H+ [cytosol] + phosphate [cytosol] + aldehydo-D-xylose [cytosol]
   MetaNetX MNXR79874

172. D-Xylose Reversible Transport
   aldehydo-D-xylose [extracellular space] <=> aldehydo-D-xylose [cytosol]
   Genes: D068_RS15855
   MetaNetX MNXR105270

173. zinc transport via ABC system, EC 3.6.3.5
   ATP [cytosol] + H2O [cytosol] + Zinc [extracellular space] => ADP [cytosol] + H+ [cytosol] + phosphate [cytosol] + Zinc [cytosol]
   Genes: D068_RS11155 and D068_RS11145 and unknown gene
   MetaNetX MNXR5385

174. Major Facilitator(MFS) TCDB:2.A.1.14.6
   Chloride [extracellular space] <=> Chloride [cytosol]
   MetaNetX MNXR1218

175. 7-Aminoclonazepam transport, reversible, hypothetical reaction
   7-Aminoclonazepam [extracellular space] <=> 7-Aminoclonazepam [cytosol]

176. 7-Amino Nitrozepam transport, reversible, hypothetical reaction
   7-Amino Nitrozepam [extracellular space] <=> 7-Amino Nitrozepam [cytosol]

177. Chloramphenicol transport, reversible, hypothetical reaction
   Chloramphenicol [extracellular space] <=> Chloramphenicol [cytosol]

178. Clonazepam transport, reversible, hypothetical reaction
   Clonazepam [extracellular space] <=> Clonazepam [cytosol]

179. Nitrosochloramphenicol transport, reversible, hypothetical reaction
   Nitrosochloramphenicol [extracellular space] <=> Nitrosochloramphenicol [cytosol]

180. Nitrazepam transport, reversible, hypothetical reaction
   Nitrazepam, Benzalin, Neozepam [extracellular space] <=> Nitrazepam, Benzalin, Neozepam [cytosol]

181. Copper transport via ABC system, EC 3.6.3.4
   ATP [cytosol] + Cu2+ [extracellular space] + H2O [cytosol] => ADP [cytosol] + Cu2+ [cytosol] + H+ [cytosol] + phosphate [cytosol]
   Genes: WP_035175285.1 or D068_RS15595 or D068_RS15590 or D068_RS05155
   MetaNetX MNXR19990

182. Copper export via ATPase, EC 3.6.3, 3.6.3.4
   ATP [cytosol] + Cu2+ [cytosol] + H2O [cytosol] => ADP [cytosol] + Cu2+ [extracellular space] + H+ [cytosol] + phosphate [cytosol]
   Genes: D068_RS15595 or D068_RS15590 or D068_RS05155 or WP_035175285.1
   MetaNetX MNXR19990

183. glucose/mannose:H+ permease
   D-Glutamate [extracellular space] + H+ [cytosol] + D-Mannose [cytosol] <=> D-Glutamate [cytosol] + H+ [extracellular space] + D-Mannose [extracellular space]
   Genes: D068_RS10495

184. D-mannose transport via PEP:Pyr PTS
   D-Mannose [extracellular space] + Phosphoenolpyruvate [cytosol] => D-Mannose 6-phosphate [cytosol] + Pyruvate [cytosol]
   Genes: D068_RS00295 and D068_RS00295 and D068_RS05190 and D068_RS00295 and unknown gene
   MetaNetX MNXR3429

185. D-mannose transport in via proton symport reversible
   H+ [extracellular space] + D-Mannose [extracellular space] <=> H+ [cytosol] + D-Mannose [cytosol]
   Genes: D068_RS10495
   MetaNetX MNXR3431

186. Fumarate transport via diffusion
   Fumarate [cytosol] <=> Fumarate [extracellular space]
   Genes: D068_RS11990

187. Fumarate transport via proton symport (2 H)
   Fumarate [extracellular space] + 2 H+ [extracellular space] => Fumarate [cytosol] + 2 H+ [cytosol]
   Genes: D068_RS12005
   MetaNetX MNXR2343

188. potassium transport via uniport reversible (facilitated diffusion)
   potassium [extracellular space] <=> potassium [cytosol]
   MetaNetX MNXR3189

189. potassium proton antiporter irreversible
   H+ [extracellular space] + potassium [cytosol] => H+ [cytosol] + potassium [extracellular space]
   Genes: D068_RS04975 or D068_RS14245 or (D068_RS18040 or D068_RS14250 or D068_RS05480)

190. L-lysine reversible transport via proton symport
   H+ [extracellular space] + L-lysine [extracellular space] <=> H+ [cytosol] + L-lysine [cytosol]
   Genes: D068_RS14120
   MetaNetX MNXR3355

191. L-lysine transport out via proton antiport (cytoplasm to extracellular)
   H+ [extracellular space] + L-lysine [cytosol] => H+ [cytosol] + L-lysine [extracellular space]
   Genes: D068_RS11270

192. magnesium transport via ABC system, EC 3.6.3.2
   ATP [cytosol] + H2O [cytosol] + magnesium [extracellular space] => ADP [cytosol] + H+ [cytosol] + magnesium [cytosol] + phosphate [cytosol]
   MetaNetX MNXR3513

193. magnesium transport in/out via permease (no H+)
   magnesium [cytosol] <=> magnesium [extracellular space]
   Genes: mgtE [WP_010788403.1] or (D068_RS01925 or WP_010787956.1 or D068_RS09985)
   MetaNetX MNXR3516

194. D-ribose transport out via ABC system
   ATP [cytosol] + H2O [cytosol] + D-ribose [cytosol] => ADP [cytosol] + H+ [cytosol] + phosphate [cytosol] + D-ribose [extracellular space]
   Genes: D068_RS16760 and D068_RS16750 and D068_RS16755 and D068_RS16765
   MetaNetX MNXR69860

195. D-ribose transport via ABC system, EC 3.6.3.17
   ATP [cytosol] + H2O [cytosol] + D-ribose [extracellular space] => ADP [cytosol] + H+ [cytosol] + phosphate [cytosol] + D-ribose [cytosol]
   Genes: D068_RS16765 and D068_RS16755 and D068_RS16750 and D068_RS16760
   MetaNetX MNXR69860